Pathway: Biosynthesis of cofactors - Nocardioides aquaticus (part 1 of 2)
KEGG pathway naqu01240
Organism: Nocardioides aquaticus (Prokaryotes > Bacteria > Actinomycetota > Nocardioides)
Derived from the reference map by orthology, which does not show that the pathway is active here.
Class: Pathway map

Cobalamin biosynthesis, cobyrinate a,c-diamide => cobalamin (module M00122, complete in this genome)
1. Cob(II)yrinate a,c diamide => Adenosyl cobyrinate a,c diamide. 2 ATP + 2 Cob(II)yrinate a,c diamide + [Reduced NADPH---hemoprotein reductase] <=> 2 Triphosphate + 2 Adenosyl cobyrinate a,c diamide + [Oxidized NADPH---hemoprotein reductase] (R12184, EC 2.5.1.17). Catalysed by cob(I)alamin adenosyltransferase: ENKNEFLB_01639, ENKNEFLB_01861; cob(I)alamin adenosyltransferase: btuR_1 (ENKNEFLB_00274), btuR_2 (ENKNEFLB_01623).
2. Adenosyl cobyrinate a,c diamide => Adenosyl cobyrinate hexaamide. Adenosyl cobyrinate a,c diamide + 4 L-Glutamine + 4 ATP + 4 H2O <=> Adenosyl cobyrinate hexaamide + 4 L-Glutamate + 4 Orthophosphate + 4 ADP (R05225, EC 6.3.5.10). Catalysed by adenosylcobyric acid synthase: cobQ_1 (ENKNEFLB_00263), cobQ_2 (ENKNEFLB_01614).
3. Adenosyl cobyrinate hexaamide => Adenosyl cobinamide. ATP + Adenosyl cobyrinate hexaamide + (R)-1-Aminopropan-2-ol <=> ADP + Orthophosphate + Adenosyl cobinamide (R07302, EC 6.3.1.10). Catalysed by adenosylcobinamide-phosphate synthase: cobD_1 (ENKNEFLB_00265), cobD_2 (ENKNEFLB_01617).
4. Adenosyl cobinamide => Adenosyl cobinamide phosphate. Adenosyl cobinamide + ATP <=> Adenosyl cobinamide phosphate + ADP (R05221, EC 2.7.1.156). Catalysed by adenosylcobinamide kinase / adenosylcobinamide-phosphate guanylyltransferase: cobU_1 (ENKNEFLB_00266), cobU_2 (ENKNEFLB_01616). Alternatively: Adenosyl cobinamide + GTP <=> Adenosyl cobinamide phosphate + GDP (R06558, EC 2.7.1.156). Catalysed by adenosylcobinamide kinase / adenosylcobinamide-phosphate guanylyltransferase: cobU_1, cobU_2.
  Alternative to steps 3-4: Adenosyl cobyrinate hexaamide => Adenosyl cobinamide phosphate. Adenosyl cobyrinate hexaamide + D-1-Aminopropan-2-ol O-phosphate + ATP <=> Adenosyl cobinamide phosphate + ADP + Orthophosphate (R06529, EC 6.3.1.10). Catalysed by adenosylcobinamide-phosphate synthase: cobD_1, cobD_2.
5. Adenosyl cobinamide phosphate => Adenosine-GDP-cobinamide. Adenosyl cobinamide phosphate + GTP <=> Adenosine-GDP-cobinamide + Diphosphate (R05222, EC 2.7.7.62). Catalysed by adenosylcobinamide kinase / adenosylcobinamide-phosphate guanylyltransferase: cobU_1, cobU_2.
6. New starting compound: Dimethylbenzimidazole => N1-(5-Phospho-alpha-D-ribosyl)-5,6-dimethylbenzimidazole. Nicotinate D-ribonucleotide + Dimethylbenzimidazole <=> Nicotinate + N1-(5-Phospho-alpha-D-ribosyl)-5,6-dimethylbenzimidazole + H+ (R04148, EC 2.4.2.21). Catalysed by nicotinate-nucleotide--dimethylbenzimidazole phosphoribosyltransferase: cobT_1 (ENKNEFLB_00267), cobT_2 (ENKNEFLB_01619), bluB_2 (ENKNEFLB_01636).
7. N1-(5-Phospho-alpha-D-ribosyl)-5,6-dimethylbenzimidazole => alpha-Ribazole. N1-(5-Phospho-alpha-D-ribosyl)-5,6-dimethylbenzimidazole + H2O <=> alpha-Ribazole + Orthophosphate (R04594, EC 3.1.3.73). Catalysed by ribonuclease H / adenosylcobalamin/alpha-ribazole phosphatase: ENKNEFLB_02656.
8. Adenosine-GDP-cobinamide + alpha-Ribazole => Cobamide coenzyme. Cobamide coenzyme + GMP <=> Adenosine-GDP-cobinamide + alpha-Ribazole (R05223, EC 2.7.8.26). Catalysed by adenosylcobinamide-GDP ribazoletransferase: cobS (ENKNEFLB_01279), cobV (ENKNEFLB_01618).

Heme biosynthesis, bacteria, glutamyl-tRNA => coproporphyrin III => heme (module M00926, complete in this genome)
1. L-Glutamyl-tRNA(Glu) => (S)-4-Amino-5-oxopentanoate. L-Glutamyl-tRNA(Glu) + NADPH + H+ <=> (S)-4-Amino-5-oxopentanoate + tRNA(Glu) + NADP+ (R04109, EC 1.2.1.70). Catalysed by glutamyl-tRNA reductase: hemA (ENKNEFLB_04156).
2. (S)-4-Amino-5-oxopentanoate => 5-Aminolevulinate. 5-Aminolevulinate <=> (S)-4-Amino-5-oxopentanoate (R02272, EC 5.4.3.8). Catalysed by glutamate-1-semialdehyde 2,1-aminomutase: hemL (ENKNEFLB_04151).
3. 5-Aminolevulinate => Porphobilinogen. 2 5-Aminolevulinate <=> Porphobilinogen + 2 H2O (R00036, EC 4.2.1.24). Catalysed by porphobilinogen synthase: hemB (ENKNEFLB_04153).
4. Porphobilinogen => Hydroxymethylbilane. 4 Porphobilinogen + H2O <=> Hydroxymethylbilane + 4 Ammonia (R00084, EC 2.5.1.61). Catalysed by hydroxymethylbilane synthase: hemC (ENKNEFLB_04155).
5. Hydroxymethylbilane => Uroporphyrinogen III. Hydroxymethylbilane <=> Uroporphyrinogen III + H2O (R03165, EC 4.2.1.75). Catalysed by uroporphyrinogen-III synthase: qseB (ENKNEFLB_00405); uroporphyrinogen III methyltransferase / synthase: nasF_3 (ENKNEFLB_04154).
6. Uroporphyrinogen III => Coproporphyrinogen III. Uroporphyrinogen III <=> Coproporphyrinogen III + 4 CO2 (R03197, EC 4.1.1.37). Catalysed by uroporphyrinogen decarboxylase: hemE (ENKNEFLB_03821).
7. Coproporphyrinogen III => Coproporphyrin III. Coproporphyrinogen III + 3 Oxygen <=> Coproporphyrin III + 3 Hydrogen peroxide (R04178, EC 1.3.3.15). Catalysed by protoporphyrinogen/coproporphyrinogen III oxidase: hemY (ENKNEFLB_03812).
8. Coproporphyrin III => Fe-coproporphyrin III. Fe-coproporphyrin III + 2 H+ <=> Coproporphyrin III + Fe2+ (R11329, EC 4.99.1.9). Catalysed by protoporphyrin/coproporphyrin ferrochelatase: hemH (ENKNEFLB_02597).
9. Fe-coproporphyrin III => Heme. Fe-coproporphyrin III + 2 Hydrogen peroxide <=> Heme + 2 CO2 + 4 H2O (R11522, EC 1.3.98.5). Catalysed by hydrogen peroxide-dependent heme synthase: ENKNEFLB_03811.

Siroheme biosynthesis, glutamyl-tRNA => siroheme (module M00846, complete in this genome)
1. L-Glutamyl-tRNA(Glu) => (S)-4-Amino-5-oxopentanoate. Reaction R04109 (hemA), as in step 1 of module M00926.
2. (S)-4-Amino-5-oxopentanoate => 5-Aminolevulinate. Reaction R02272 (hemL), as in step 2 of module M00926.
3. 5-Aminolevulinate => Porphobilinogen. Reaction R00036 (hemB), as in step 3 of module M00926.
4. Porphobilinogen => Hydroxymethylbilane. Reaction R00084 (hemC), as in step 4 of module M00926.
5. Hydroxymethylbilane => Uroporphyrinogen III. Reaction R03165 (qseB, nasF_3), as in step 5 of module M00926.
6. Uroporphyrinogen III => Precorrin 2. 2 S-Adenosyl-L-methionine + Uroporphyrinogen III <=> 2 S-Adenosyl-L-homocysteine + Precorrin 2 (R03194, EC 2.1.1.107). Catalysed by uroporphyrin-III C-methyltransferase / precorrin-2 dehydrogenase / sirohydrochlorin ferrochelatase: nasF_1 (ENKNEFLB_01609), nasF_2 (ENKNEFLB_02446); uroporphyrinogen III methyltransferase / synthase: nasF_3.
7. Precorrin 2 => Sirohydrochlorin. Precorrin 2 + NAD+ <=> Sirohydrochlorin + NADH + H+ (R03947, EC 1.3.1.76). Catalysed by uroporphyrin-III C-methyltransferase / precorrin-2 dehydrogenase / sirohydrochlorin ferrochelatase: nasF_1, nasF_2.
8. Sirohydrochlorin => Siroheme. Siroheme + 2 H+ <=> Fe2+ + Sirohydrochlorin (R02864, EC 4.99.1.4). Catalysed by uroporphyrin-III C-methyltransferase / precorrin-2 dehydrogenase / sirohydrochlorin ferrochelatase: nasF_1, nasF_2.

Tetrahydrofolate biosynthesis, GTP => THF (module M00126, complete in this genome)
1. GTP => Formamidopyrimidine nucleoside triphosphate. GTP + H2O <=> Formamidopyrimidine nucleoside triphosphate (R00428, EC 3.5.4.16). Catalysed by GTP cyclohydrolase IA: folE (ENKNEFLB_00574).
2. Formamidopyrimidine nucleoside triphosphate => 2,5-Diaminopyrimidine nucleoside triphosphate. Formamidopyrimidine nucleoside triphosphate + H2O <=> 2,5-Diaminopyrimidine nucleoside triphosphate + Formate (R05046, EC 3.5.4.16). Catalysed by GTP cyclohydrolase IA: folE.
3. 2,5-Diaminopyrimidine nucleoside triphosphate <=> 2,5-Diamino-6-(5'-triphosphoryl-3',4'-trihydroxy-2'-oxopentyl)-amino-4-oxopyrimidine (R05048, EC 3.5.4.16). Catalysed by GTP cyclohydrolase IA: folE.
4. 2,5-Diamino-6-(5'-triphosphoryl-3',4'-trihydroxy-2'-oxopentyl)-amino-4-oxopyrimidine => 7,8-Dihydroneopterin 3'-triphosphate. 7,8-Dihydroneopterin 3'-triphosphate + H2O <=> 2,5-Diamino-6-(5'-triphosphoryl-3',4'-trihydroxy-2'-oxopentyl)-amino-4-oxopyrimidine (R04639, EC 3.5.4.16). Catalysed by GTP cyclohydrolase IA: folE.
5. 7,8-Dihydroneopterin 3'-triphosphate => Dihydroneopterin phosphate. Reaction R04638. No gene is listed for this step.
6. Dihydroneopterin phosphate => 7,8-Dihydroneopterin. Reaction R04621. No gene is listed for this step.
  Alternative to steps 5-6: 7,8-Dihydroneopterin 3'-triphosphate => 7,8-Dihydroneopterin. 7,8-Dihydroneopterin 3'-triphosphate + 3 H2O <=> 7,8-Dihydroneopterin + 3 Orthophosphate (R04620, EC 3.1.3.1). Catalysed by alkaline phosphatase D: phoD_1 (ENKNEFLB_01934), phoD_2 (ENKNEFLB_01962), pld (ENKNEFLB_03932).
7. 7,8-Dihydroneopterin => 6-(Hydroxymethyl)-7,8-dihydropterin. 7,8-Dihydroneopterin <=> Glycolaldehyde + 6-(Hydroxymethyl)-7,8-dihydropterin (R03504, EC 4.1.2.25). Catalysed by 7,8-dihydroneopterin aldolase/epimerase/oxygenase: folB (ENKNEFLB_00576).
8. 6-(Hydroxymethyl)-7,8-dihydropterin => 6-Hydroxymethyl-7,8-dihydropterin diphosphate. ATP + 6-(Hydroxymethyl)-7,8-dihydropterin <=> AMP + 6-Hydroxymethyl-7,8-dihydropterin diphosphate (R03503, EC 2.7.6.3). Catalysed by 2-amino-4-hydroxy-6-hydroxymethyldihydropteridine diphosphokinase: folK (ENKNEFLB_00577).
9. From the product of step 7: 6-(Hydroxymethyl)-7,8-dihydropterin => Dihydropteroate. 6-(Hydroxymethyl)-7,8-dihydropterin + 4-Aminobenzoate <=> Dihydropteroate + H2O (R03066, EC 2.5.1.15). Catalysed by dihydropteroate synthase: folP1 (ENKNEFLB_00575), folP2 (ENKNEFLB_00820).
10. From the product of step 8: 6-Hydroxymethyl-7,8-dihydropterin diphosphate => Dihydropteroate. 6-Hydroxymethyl-7,8-dihydropterin diphosphate + 4-Aminobenzoate <=> Diphosphate + Dihydropteroate (R03067, EC 2.5.1.15). Catalysed by dihydropteroate synthase: folP1, folP2.
11. Dihydropteroate => Dihydrofolate. ATP + Dihydropteroate + L-Glutamate <=> ADP + Orthophosphate + Dihydrofolate (R02237, EC 6.3.2.12, 6.3.2.17). Catalysed by dihydrofolate synthase / folylpolyglutamate synthase: folC (ENKNEFLB_03372).
12. Dihydrofolate <=> Tetrahydrofolate. Tetrahydrofolate + NAD+ <=> Dihydrofolate + NADH + H+ (R00936, EC 1.5.1.3). Catalysed by dihydrofolate reductase: dhfrIII (ENKNEFLB_02966). Alternatively: Tetrahydrofolate + NADP+ <=> Dihydrofolate + NADPH + H+ (R00939, EC 1.5.1.3). Catalysed by dihydrofolate reductase: dhfrIII.

Pyrimidine ribonucleotide biosynthesis, UMP => UDP/UTP,CDP/CTP (module M00052, complete in this genome)
1. UMP <=> UDP. ATP + UMP <=> ADP + UDP (R00158, EC 2.7.4.22). Catalysed by uridylate kinase: pyrH (ENKNEFLB_01414).
2. UDP <=> UTP. ATP + UDP <=> ADP + UTP (R00156, EC 2.7.4.6). Catalysed by nucleoside-diphosphate kinase: ndk (ENKNEFLB_03368).
3. UTP => CTP. ATP + UTP + Ammonia <=> ADP + Orthophosphate + CTP (R00571, EC 6.3.4.2). Catalysed by CTP synthase: pyrG (ENKNEFLB_02055). Alternatively: ATP + UTP + L-Glutamine + H2O <=> ADP + Orthophosphate + CTP + L-Glutamate (R00573, EC 6.3.4.2). Catalysed by CTP synthase: pyrG.
4. CTP <=> CDP. ATP + CDP <=> ADP + CTP (R00570, EC 2.7.4.6). Catalysed by nucleoside-diphosphate kinase: ndk.

NAD biosynthesis, aspartate => quinolinate => NAD (module M00115, complete in this genome)
1. L-Aspartate => Iminoaspartate. L-Aspartate + Oxygen <=> Iminoaspartate + Hydrogen peroxide (R00481, EC 1.4.3.16). Catalysed by L-aspartate oxidase: nadB (ENKNEFLB_00588).
2. Iminoaspartate => Quinolinate. Quinolinate + 2 H2O + Orthophosphate <=> Iminoaspartate + Glycerone phosphate (R04292, EC 2.5.1.72). Catalysed by quinolinate synthase: nadA (ENKNEFLB_01492).
3. Quinolinate => Nicotinate D-ribonucleotide. Nicotinate D-ribonucleotide + Diphosphate + CO2 <=> Quinolinate + 5-Phospho-alpha-D-ribose 1-diphosphate (R03348, EC 2.4.2.19). Catalysed by nicotinate-nucleotide pyrophosphorylase (carboxylating): nadC (ENKNEFLB_00589).
4. Nicotinate D-ribonucleotide => Deamino-NAD+. ATP + Nicotinate D-ribonucleotide <=> Diphosphate + Deamino-NAD+ (R03005, EC 2.7.7.18). Catalysed by nicotinate-nucleotide adenylyltransferase: nadD (ENKNEFLB_01921).
5. Deamino-NAD+ => NAD+. ATP + Deamino-NAD+ + L-Glutamine + H2O <=> AMP + Diphosphate + NAD+ + L-Glutamate (R00257, EC 6.3.5.1). Catalysed by NAD+ synthase (glutamine-hydrolysing): nadE (ENKNEFLB_02615).

Pantothenate biosynthesis, valine/L-aspartate => pantothenate (module M00119, complete in this genome)
1. L-Valine <=> 3-Methyl-2-oxobutanoic acid. L-Valine + 2-Oxoglutarate <=> 3-Methyl-2-oxobutanoic acid + L-Glutamate (R01214, EC 2.6.1.42). Catalysed by branched-chain amino acid aminotransferase: ilvE_1 (ENKNEFLB_01128), ilvE_2 (ENKNEFLB_01302), dat (ENKNEFLB_02843).
2. 3-Methyl-2-oxobutanoic acid => 2-Dehydropantoate. 5,10-Methylenetetrahydrofolate + 3-Methyl-2-oxobutanoic acid + H2O <=> Tetrahydrofolate + 2-Dehydropantoate (R01226, EC 2.1.2.11). Catalysed by 3-methyl-2-oxobutanoate hydroxymethyltransferase: panB (ENKNEFLB_02620).
3. 2-Dehydropantoate => (R)-Pantoate. (R)-Pantoate + NADP+ <=> 2-Dehydropantoate + NADPH + H+ (R02472, EC 1.1.1.169). Catalysed by 2-dehydropantoate 2-reductase: ENKNEFLB_01066.
4. New starting compound: L-Aspartate => beta-Alanine. L-Aspartate <=> beta-Alanine + CO2 (R00489, EC 4.1.1.11). Catalysed by aspartate 1-decarboxylase: panD (ENKNEFLB_00587).
5. (R)-Pantoate + beta-Alanine => Pantothenate. ATP + (R)-Pantoate + beta-Alanine <=> AMP + Diphosphate + Pantothenate (R02473, EC 6.3.2.1). Catalysed by pantoate--beta-alanine ligase: panC (ENKNEFLB_00586).

Coenzyme A biosynthesis, pantothenate => CoA (module M00120, complete in this genome)
1. Pantothenate => D-4'-Phosphopantothenate. ATP + Pantothenate <=> ADP + D-4'-Phosphopantothenate (R03018, EC 2.7.1.33). Catalysed by type I pantothenate kinase: coaA_1 (ENKNEFLB_01110); type III pantothenate kinase: coaX (ENKNEFLB_00590).
2. D-4'-Phosphopantothenate => (R)-4'-Phosphopantothenoyl-L-cysteine. CTP + D-4'-Phosphopantothenate + L-Cysteine <=> CMP + Diphosphate + (R)-4'-Phosphopantothenoyl-L-cysteine (R04231, EC 6.3.2.5). Catalysed by phosphopantothenoylcysteine decarboxylase / phosphopantothenate---cysteine ligase: coaBC (ENKNEFLB_02735).
3. (R)-4'-Phosphopantothenoyl-L-cysteine => Pantetheine 4'-phosphate. (R)-4'-Phosphopantothenoyl-L-cysteine <=> Pantetheine 4'-phosphate + CO2 (R03269, EC 4.1.1.36). Catalysed by phosphopantothenoylcysteine decarboxylase / phosphopantothenate---cysteine ligase: coaBC.
4. Pantetheine 4'-phosphate => Dephospho-CoA. ATP + Pantetheine 4'-phosphate <=> Diphosphate + Dephospho-CoA (R03035, EC 2.7.7.3). Catalysed by pantetheine-phosphate adenylyltransferase: coaD (ENKNEFLB_01359).
5. Dephospho-CoA => CoA. ATP + Dephospho-CoA <=> ADP + CoA (R00130, EC 2.7.1.24). Catalysed by dephospho-CoA kinase: coaE_1 (ENKNEFLB_03134).

Adenine ribonucleotide biosynthesis, IMP => ADP,ATP (module M00049, complete in this genome)
1. IMP => N6-(1,2-Dicarboxyethyl)-AMP. GTP + IMP + L-Aspartate <=> GDP + Orthophosphate + N6-(1,2-Dicarboxyethyl)-AMP (R01135, EC 6.3.4.4). Catalysed by adenylosuccinate synthase: purA (ENKNEFLB_00614).
2. N6-(1,2-Dicarboxyethyl)-AMP => AMP. N6-(1,2-Dicarboxyethyl)-AMP <=> Fumarate + AMP (R01083, EC 4.3.2.2). Catalysed by adenylosuccinate lyase: purB (ENKNEFLB_00618).
3. AMP => ADP. ATP + AMP <=> 2 ADP (R00127, EC 2.7.4.3). Catalysed by adenylate kinase: adk (ENKNEFLB_01055).
4. ADP => ATP. ATP + NDP <=> ADP + Nucleoside triphosphate (R00331, EC 2.7.4.6). Catalysed by nucleoside-diphosphate kinase: ndk.

Lipoic acid biosynthesis, plants and bacteria, octanoyl-ACP => dihydrolipoyl-E2/H (module M00881, complete in this genome)
1. Octanoyl-[acp] => [Lipoyl-carrier protein E2]-N6-octanoyl-L-lysine. Octanoyl-[acp] + Lipoyl-carrier protein E2 <=> [Lipoyl-carrier protein E2]-N6-octanoyl-L-lysine + Acyl-carrier protein (R12427, EC 2.3.1.181). Catalysed by lipoyl(octanoyl) transferase: lipB (ENKNEFLB_02977).
2. [Lipoyl-carrier protein E2]-N6-octanoyl-L-lysine => Enzyme N6-(dihydrolipoyl)lysine. [Lipoyl-carrier protein E2]-N6-octanoyl-L-lysine + [Fe-S] cluster scaffold protein carrying a [4Fe-4S]2+ cluster + 2 S-Adenosyl-L-methionine + 2 Reduced [2Fe-2S] ferredoxin + 8 H+ <=> Enzyme N6-(dihydrolipoyl)lysine + [Fe-S] cluster scaffold protein + 2 Hydrogen sulfide + 4 Fe2+ + 2 L-Methionine + 2 5'-Deoxyadenosine + 2 Oxidized [2Fe-2S] ferredoxin (R12423, EC 2.8.1.8). Catalysed by lipoyl synthase: lipA (ENKNEFLB_02980).
3. From the substrate of step 1: Octanoyl-[acp] => [Glycine cleavage system H]-N6-octanoyl-L-lysine. Octanoyl-[acp] + Glycine cleavage system H <=> [Glycine cleavage system H]-N6-octanoyl-L-lysine + Acyl-carrier protein (R12428, EC 2.3.1.181). Catalysed by lipoyl(octanoyl) transferase: lipB.
4. [Glycine cleavage system H]-N6-octanoyl-L-lysine => Dihydrolipoylprotein. [Glycine cleavage system H]-N6-octanoyl-L-lysine + [Fe-S] cluster scaffold protein carrying a [4Fe-4S]2+ cluster + 2 S-Adenosyl-L-methionine + 2 Reduced [2Fe-2S] ferredoxin + 8 H+ <=> Dihydrolipoylprotein + [Fe-S] cluster scaffold protein + 2 Hydrogen sulfide + 4 Fe2+ + 2 L-Methionine + 2 5'-Deoxyadenosine + 2 Oxidized [2Fe-2S] ferredoxin (R12424, EC 2.8.1.8). Catalysed by lipoyl synthase: lipA.

Cobalamin biosynthesis, aerobic, uroporphyrinogen III => precorrin 2 => cobyrinate a,c-diamide (module M00925, partly present)
1. Uroporphyrinogen III => Precorrin 2. Reaction R03194 (nasF_1, nasF_2, nasF_3), as in step 6 of module M00846.
2. Precorrin 2 => Precorrin 3A. S-Adenosyl-L-methionine + Precorrin 2 <=> S-Adenosyl-L-homocysteine + Precorrin 3A + H+ (R03948, EC 2.1.1.130). Catalysed by precorrin-2 C20-methyltransferase / precorrin-3B C17-methyltransferase: cobIJ_1 (ENKNEFLB_00279), cobIJ_2 (ENKNEFLB_01626).
3. Precorrin 3A => Precorrin 3B. Precorrin 3A + Oxygen + NADH + H+ <=> Precorrin 3B + NAD+ + H2O (R05217, EC 1.14.13.83). Catalysed by precorrin-3B synthase: sir_1 (ENKNEFLB_00281), ENKNEFLB_01628.
4. Precorrin 3B => Precorrin 4. S-Adenosyl-L-methionine + Precorrin 3B <=> S-Adenosyl-L-homocysteine + Precorrin 4 (R05180, EC 2.1.1.131). Catalysed by precorrin-2 C20-methyltransferase / precorrin-3B C17-methyltransferase: cobIJ_1, cobIJ_2.
5. Precorrin 4 => Precorrin 5. S-Adenosyl-L-methionine + Precorrin 4 <=> S-Adenosyl-L-homocysteine + Precorrin 5 (R05181, EC 2.1.1.133). Catalysed by precorrin-4/cobalt-precorrin-4 C11-methyltransferase: cobM_1 (ENKNEFLB_00278), cobM_2 (ENKNEFLB_01625).
6. Precorrin 5 => Precorrin 6X. Precorrin 6X + Acetate + S-Adenosyl-L-homocysteine <=> Precorrin 5 + S-Adenosyl-L-methionine + H2O (R05219, EC 2.1.1.152). Catalysed by precorrin-6A synthase: ENKNEFLB_00261, cobI (ENKNEFLB_01612).
7. Precorrin 6X => Precorrin 6Y. Precorrin 6Y + NADP+ <=> Precorrin 6X + NADPH + H+ (R05150, EC 1.3.1.54). Catalysed by precorrin-6A/cobalt-precorrin-6A reductase: cobK_1 (ENKNEFLB_00264), cobK_2 (ENKNEFLB_01615).
8. Precorrin 6Y => Precorrin 8X. 2 S-Adenosyl-L-methionine + Precorrin 6Y <=> 2 S-Adenosyl-L-homocysteine + Precorrin 8X + CO2 (R05149, EC 2.1.1.132). Catalysed by precorrin-6B C5,15-methyltransferase / cobalt-precorrin-6B C5,C15-methyltransferase: cobL (ENKNEFLB_00277).
9. Precorrin 8X <=> Hydrogenobyrinate (R05177, EC 5.4.99.61). Catalysed by precorrin-8X/cobalt-precorrin-8 methylmutase: cobH_1 (ENKNEFLB_00280), cobH_2 (ENKNEFLB_01627).
10. Hydrogenobyrinate => Hydrogenobyrinate a,c diamide. Hydrogenobyrinate + 2 L-Glutamine + 2 ATP + 2 H2O <=> Hydrogenobyrinate a,c diamide + 2 Orthophosphate + 2 L-Glutamate + 2 ADP (R05224, EC 6.3.5.9). Catalysed by cobyrinic acid a,c-diamide synthase: cobB_1 (ENKNEFLB_00273), cobB_3 (ENKNEFLB_01622).
11. Hydrogenobyrinate a,c diamide => Cob(II)yrinate a,c diamide. Hydrogenobyrinate a,c diamide + Cobalt ion + ATP + H2O <=> Cob(II)yrinate a,c diamide + Orthophosphate + ADP + H+ (R05227, EC 6.6.1.2). Catalysed by cobaltochelatase CobN: cobN_1 (ENKNEFLB_00260), cobN_2 (ENKNEFLB_01611).

Heme biosynthesis, plants and bacteria, glutamate => heme (module M00121, partly present)
1. L-Glutamate => L-Glutamyl-tRNA(Glu). tRNA(Glu) + L-Glutamate + ATP <=> L-Glutamyl-tRNA(Glu) + Diphosphate + AMP (R05578, EC 6.1.1.17). Catalysed by glutamyl-tRNA synthetase: gltX (ENKNEFLB_01327).
2. L-Glutamyl-tRNA(Glu) => (S)-4-Amino-5-oxopentanoate. Reaction R04109 (hemA), as in step 1 of module M00926.
3. (S)-4-Amino-5-oxopentanoate => 5-Aminolevulinate. Reaction R02272 (hemL), as in step 2 of module M00926.
4. 5-Aminolevulinate => Porphobilinogen. Reaction R00036 (hemB), as in step 3 of module M00926.
5. Porphobilinogen => Hydroxymethylbilane. Reaction R00084 (hemC), as in step 4 of module M00926.
6. Hydroxymethylbilane => Uroporphyrinogen III. Reaction R03165 (qseB, nasF_3), as in step 5 of module M00926.
7. Uroporphyrinogen III => Coproporphyrinogen III. Reaction R03197 (hemE), as in step 6 of module M00926.
8. Coproporphyrinogen III => Protoporphyrinogen IX. Reaction R03220 or R06895. No gene is listed for this step.
9. Protoporphyrinogen IX => Protoporphyrin. Protoporphyrinogen IX + 3 Oxygen <=> Protoporphyrin + 3 Hydrogen peroxide (R03222, EC 1.3.3.4). Catalysed by protoporphyrinogen/coproporphyrinogen III oxidase: hemY.
10. Protoporphyrin => Heme. Protoporphyrin + Fe2+ <=> Heme + 2 H+ (R00310, EC 4.98.1.1). Catalysed by protoporphyrin/coproporphyrin ferrochelatase: hemH.

Riboflavin biosynthesis, plants and bacteria, GTP => riboflavin/FMN/FAD (module M00125, partly present)
1. GTP => 2,5-Diamino-6-(5-phospho-D-ribosylamino)pyrimidin-4(3H)-one. GTP + 4 H2O <=> Formate + 2,5-Diamino-6-(5-phospho-D-ribosylamino)pyrimidin-4(3H)-one + 2 Orthophosphate (R00425, EC 3.5.4.25). Catalysed by 3,4-dihydroxy 2-butanone 4-phosphate synthase / GTP cyclohydrolase II: ribBA (ENKNEFLB_02724).
2. 2,5-Diamino-6-(5-phospho-D-ribosylamino)pyrimidin-4(3H)-one => 5-Amino-6-(5'-phosphoribosylamino)uracil. 2,5-Diamino-6-(5-phospho-D-ribosylamino)pyrimidin-4(3H)-one + H2O <=> 5-Amino-6-(5'-phosphoribosylamino)uracil + Ammonia (R03459, EC 3.5.4.26). Catalysed by diaminohydroxyphosphoribosylaminopyrimidine deaminase / 5-amino-6-(5-phosphoribosylamino)uracil reductase: ribD (ENKNEFLB_02726).
3. 5-Amino-6-(5'-phosphoribosylamino)uracil => 5-Amino-6-(5'-phospho-D-ribitylamino)uracil. 5-Amino-6-(5'-phospho-D-ribitylamino)uracil + NADP+ <=> 5-Amino-6-(5'-phosphoribosylamino)uracil + NADPH + H+ (R03458, EC 1.1.1.193). Catalysed by diaminohydroxyphosphoribosylaminopyrimidine deaminase / 5-amino-6-(5-phosphoribosylamino)uracil reductase: ribD.
4. 5-Amino-6-(5'-phospho-D-ribitylamino)uracil => 5-Amino-6-(1-D-ribitylamino)uracil. Reaction R07280. No gene is listed for this step.
5. New starting compound: D-Ribulose 5-phosphate => L-3,4-Dihydroxybutan-2-one 4-phosphate. D-Ribulose 5-phosphate <=> L-3,4-Dihydroxybutan-2-one 4-phosphate + Formate (R07281, EC 4.1.99.12). Catalysed by 3,4-dihydroxy 2-butanone 4-phosphate synthase / GTP cyclohydrolase II: ribBA.
